Exchange and demand reactions in Enterococcus faecalis
Subsystem of Enterococcus_faecalis (ChildrenGutMicrobialGEMs), a genome-scale metabolic model of Enterococcus faecalis. It holds 119 reactions.

Boundary reactions, cytosol, enters the system: Protein biosynthesis; DNA replication; RNA transcription.
Boundary reactions, cytosol, both ways: 4-5-dihydroxy-2-3-pentanedione; Biomass.
Boundary reactions, extracellular, both ways: met-L-ala-L; Ala-Leu; Thyminose; Mg; Gly-Cys; L-methionine R-oxide; Na+; L-Glutamate; Vitamin B12; CELB; Phosphate; H+; Gly-Tyr; Spermidine; Dulcose; Mn2+; D-Serine; Glycerol-3-phosphate; K+; Cys-Gly; Choline sulfate; ala-L-glu-L; L-Methionine; Butyro-betaine; XAN; D-Glucose; gly-asp-L; D-Fructose; Salicin; Glycine; Ala-His; Nicotinamide ribonucleotide; Gly-Leu; D-Ribose; Aminoethanol; ala-L-asp-L; Maltohexaose; D-Mannitol; Glycerol; Choline; Sorbitol; Ala-Gln; L-Valine; NH3; L-Arabinose; BET; HYXN; L-Serine; Fe2+; Cl-; BIOT; gly-glu-L; Formate; GLUM; Zn2+; PPi; crotonobetaine; Gly-Gln; L-Isoleucine; gly-asn-L; Cd2+; Amylotriose; Cytosine; L-Methionine S-oxide; ARSENOBETAINE; Hg2+; Ferrichrome; Sulfate; L-alanylglycine; N-Acetyl-D-glucosamine; Cbl; Thiamin; Carnitine; Gly-Met; Uracil; L-Arginine; Ornithine; Cu2+; Pb; Co2+; TRHL; D-Mannose; Sucrose; D-Alanine; Maltose; Gly-Phe; Urea; Putrescine; Vitamin B12r; ala-L-Thr-L; D-Methionine; gly-pro-L; Allantoin; Ursin; Riboflavin; Nitrite; L-Leucine; fe3; H2O; CO2; L-Lysine; ocdca; LACT; L-Tryptophan; 5-Methylthio-D-ribose; L-Threonine; L-Phenylalanine; L-Aspartate; H2CO3; L-Histidine; L-Cysteine; L-Tyrosine; Ca2+.
Boundary reactions, extracellular, leaves the system: O2.